Exchange and demand reactions in an organism or community that the file does not name
Subsystem of tmpcompute (MatheusAmorim7/archivesforfastcore), a genome-scale metabolic model of an organism or community that the file does not name. It holds 311 reactions.

Boundary reactions, ext, closed by default: Albumin(s); Antichymotrypsin(s); Antitrypsin(s); ApoA1(s); ATP(s); ADP(s); Pi(s); PPi(s); NH3(s); UDP(s); FAD(s); Pyridoxal-P(s); AMP(s); Pyruvate(s); Glutamate(s); AKG(s); H2O2(s); UDP-glucose(s); Acetate(s); GDP(s); Glycine(s); Alanine(s); Succinate(s); GTP(s); Lysine(s); Aspartate(s); GSH(s); CMP(s); Formate(s); Sulfate(s); Arginine(s); CTP(s); Glutamine(s); Serine(s); Formaldehyde(s); Ascorbate(s); Methionine(s); UTP(s); Ornithine(s); Tryptophan(s); Phenylalanine(s); H+(PG)(s); ITP(s); Tyrosine(s); Acetaldehyde(s); Urea(s); Sucrose(s); Fructose(s); Cysteine(s); beta-Alanine(s); Glucose-1P(s); IDP(s); UMP(s); Uracil(s); DHAP(s); CDP(s); Choline(s); Glycerol(s); PRPP(s); Ribose(s); Leucine(s); Galactose(s); GSSG(s); IMP(s); Methanol(s); Putrescine(s); Histidine(s); Inositol(s); GMP(s); Adenine(s); Proline(s); Asparagine(s); Nicotinamide(s); Citrate(s); Mannose(s); Propanoate(s); Acetoacetate(s); Thymine(s); Valine(s); Glycerone(s); L-Lactate(s); Cholesterol(s); Threonine(s); Acetone(s); Maltose(s); Adenosine(s); Sarcosine(s); Thymidine(s); Arachidonate(s); K+(s); Guanine(s); Lactose(s); Taurine(s); Butyrate(s); Palmitate(s); Pyridoxal(s); Isomaltose(s); Nicotinate(s); Riboflavin(s); Hypoxanthine(s); Homoserine(s); H2S(s); dGTP(s); Inosine(s); Orotate(s); Uridine(s); Creatine(s); Pyridoxine(s); Spermidine(s); Citrulline(s); Glucosamine(s); Deoxyguanosine(s); dGMP(s); dTDP(s); dTMP(s); Urate(s); Thiamin(s); Guanosine(s); Histamine(s); Isoleucine(s); dTTP(s); Ethanol(s); Ribitol(s); Cytidine(s); Bilirubin(s); Cystine(s); Folate(s); Deoxyuridine(s); NO(s); Pyridoxamine(s); Methylglyoxal(s); Noradrenaline(s); 4-Aminobutanal(s); Deoxyadenosine(s); N-Acetyl-D-mannosamine(s); Cholate(s); O2.-(s); Spermine(s); Serotonin(s); Pantothenate(s); PNP(s); Deoxycytidine(s); Trehalose(s); (R)-3-Hydroxybutanoate(s); D-3-Amino-isobutanoate(s); Na+(s); NH4+(s); Cys-Gly(s); Stearate(s); Linoleate(s).

Boundary reactions, ext, closed by default: Elaidate(s); Glycocholate(s); Leukotriene_C4(s); Xanthurenate(s); L-3-Cyanoalanine(s); Chenodiol(s); Estrone_3-sulfate(s); 4-Nitrophenyl-P(s); Dopamine(s); Dehydroepiandrosterone_sulfate(s); Dihydroneopterin(s); 6-[(1S,2R)-1,2-Dihydroxy-3-triphosphooxypropyl]-7,8-dihydropterin(s); Taurocholate(s); 3-Keto-beta-D-galactose(s); Lactose-6P(s); Galactosylglycerol(s); 3-Ketolactose(s); Taurochenodeoxycholate(s); Glycochenodeoxycholate(s); gamma-Glutamyl-beta-cyanoalanine(s); UroporphyrinogenI(s); CoproporphyrinogenI(s); Bilirubin-bisglucuronoside(s); LTD4(s); 2-Hydroxybutyrate(s); gamma-Glutamyl-3-aminopropiononitrile(s); Lepidimoide(s); Lignocerate(s); Fe2+(s); Fe3+(s); Fibrinogen(s); Haptoglobin(s); HDL(s); Plasminogen(s); Prothrombin(s); ApoTransferin(s); VLDL(s); LDL(s); Palmitolate(s); PC-VLDL-pool(s); Glucosylceramide-pool(s); Chitin-component(s); GM4-pool(s); GM2-pool(s); GM1-pool(s); LacCer-pool(s).

Boundary reactions, golErMi, closed by default: ApoC1(r); ApoC2(r); ApoC3(r); Cholesterol(r); Choloyl-CoA(r); Desmosterol(r); Cholesterol-ester-pool(r); PC-VLDL-pool(r); PE-VLDL-pool(r); PS-VLDL-pool(r); SM-pool(r); Glucosylceramide-pool(r); PI-pool(r); 2-Lysolecithin-pool(r); Triacylglycerol-VLDL-pool(r); NADH-redox-potential(r); NADPH-redox-potential(r); LacCer-pool(r).

Boundary reactions, cyto, closed by default: ATP(c); NADH(c); NADPH(c); CoA(c); PPi(c); FAD(c); Pyridoxal-P(c); Glutamate(c); UDP-glucose(c); Heme(c); Glycine(c); Alanine(c); UDP-N-acetylglucosamine(c); GTP(c); Lysine(c); Aspartate(c); UDP-galactose(c); PAPS(c); Arginine(c); CTP(c); Glutamine(c); Serine(c); Methionine(c); UTP(c); Tryptophan(c); Phenylalanine(c); Tyrosine(c); Sulfite(c); Fructose(c); GDP-mannose(c); Cysteine(c); THF(c); Choline(c); Leucine(c); CMP-N-acetylneuraminate(c); dATP(c); Methanol(c); Histidine(c); Proline(c); Asparagine(c); UDP-glucuronate(c); 5-Methylthioadenosine(c); Valine(c); Threonine(c); Ethanolamine(c); UDP-xylose(c); Glucuronate(c); UDP-N-acetyl-D-galactosamine(c); Dihydrobiopterin(c); N-Acetylneuraminate(c); dGTP(c); GDP-L-fucose(c); Glucosamine(c); Thioredoxin(c); Isoleucine(c); dCTP(c); dTTP(c); Triphosphate(c); N-Acetyl-D-mannosamine(c); S-Adenosylmethioninamine(c); L-Fuculose(c); Protein_lysine(c); AIR(c); LTD4(c); Activated methyl group(c); Glucosylceramide-pool(c); ATP-energy(c); NADH-redox-potential(c); NADPH-redox-potential(c); FADH-redox-potential(c); Proton-gradient(c); activated-sulphur(c); Adenosylmethioninamine-potential(c); Methylthioribose-1P(c); GM4-pool(c).

Boundary reactions, ext, enters the system: O2(s); Glucose(s).

Boundary reactions, ext, leaves the system: CO2(s).

Boundary reactions, mito, closed by default: Heme(m); THF(m); Ubiquinone(m); 3-Oxodecanoyl-CoA(m); 3-Hydroxypropionyl-CoA(m); CL-pool(m); ATP-energy(m); NADH-redox-potential(m); NADPH-redox-potential(m); Proton-gradient(m); mitoACP(m); mitoThioredoxin(m).

Boundary reactions, peroxy, closed by default: Lanosterol(p); Decanoyl-CoA(p); NADH-redox-potential(p); NADPH-redox-potential(p).

Boundary reactions, cyto, leaves the system: Glycogenin-G4G7(c).

Boundary reactions, ext, both ways: H2O(s).

Boundary reactions, cyto, enters the system: Glycogenin(c).